One subsystem of Path2Models BMID000000140365, a genome-scale metabolic model of Bacillus halodurans (strain ATCC BAA-125 / DSM 18197 / FERM 7344 / JCM 9153 / C-125): 3 reactions and 9 genes.
The model assigns no subsystems; reactions are grouped by the KEGG pathway of their KEGG reaction, so a group may be only a fragment of its pathway. Arrows are two-way because the pipeline did not curate directions.

reaction | equation | compartment | EC | gene rule | PMID
Aromatic alcohol:NAD+ oxidoreductase | H(+) + NADH(2-) + benzaldehyde ⇌ benzyl alcohol + NAD(+) | intracellular | 1.1.1.1, 1.1.1.245, 1.1.1.90 | BH2011 or MetaCyc_GJC5_2095_MONOMER or MetaCyc_GJC5_4030_MONOMER | -
R05599 | H2O + (E)-2-benzylidenesuccinyl-CoA(5-) ⇌ 2-carboxymethyl-3-hydroxyphenylpropionyl-CoA | intracellular | 4.2.1.- | MetaCyc_GJC5_226_MONOMER or MetaCyc_GJC5_227_MONOMER or MetaCyc_GJC5_232_MONOMER or MetaCyc_GJC5_1933_MONOMER or MetaCyc_GJC5_2666_MONOMER or MetaCyc_GJC5_3927_MONOMER | -
4-Hydroxybenzaldehyde:NADP+ oxidoreductase | H2O + NADP(+) + 4-hydroxybenzaldehyde ⇌ 2 H(+) + 4-hydroxybenzoate + NADPH | intracellular | 1.2.1.-, 1.2.1.64, 1.2.1.7 | - | -

Subsystem: Toluene degradation